Apolipoprotein A-I (gene APOA1, UniProt P02647, HMDBP01620, locus 11q23-q24); also called Apo-AI, ApoA-I, Apolipoprotein A-I(1-242), Apolipoprotein A1 (part 22 of 36)

Organism: Homo sapiens

Associated metabolites
TG(20:3(5Z,8Z,11Z)/20:0/20:2n6) (PMID 22576368); TG(20:3(5Z,8Z,11Z)/20:0/20:3n6) (PMID 22576368); TG(20:3(5Z,8Z,11Z)/20:0/20:4(5Z,8Z,11Z,14Z)) (PMID 22576368); TG(20:3(5Z,8Z,11Z)/20:0/22:2(13Z,16Z)) (PMID 22576368); TG(20:3(5Z,8Z,11Z)/20:0/22:4(7Z,10Z,13Z,16Z)) (PMID 22576368); TG(20:3(5Z,8Z,11Z)/20:0/22:5(4Z,7Z,10Z,13Z,16Z)) (PMID 22576368); TG(20:3(5Z,8Z,11Z)/20:0/18:3(9Z,12Z,15Z)) (PMID 22576368); TG(20:3(5Z,8Z,11Z)/20:0/18:4(6Z,9Z,12Z,15Z)) (PMID 22576368); TG(20:3(5Z,8Z,11Z)/20:0/20:4(8Z,11Z,14Z,17Z)) (PMID 22576368); TG(20:3(5Z,8Z,11Z)/20:0/20:5(5Z,8Z,11Z,14Z,17Z)) (PMID 22576368); TG(20:3(5Z,8Z,11Z)/20:0/22:5(7Z,10Z,13Z,16Z,19Z)) (PMID 22576368); TG(20:3(5Z,8Z,11Z)/20:0/22:6(4Z,7Z,10Z,13Z,16Z,19Z)) (PMID 22576368); TG(20:3(5Z,8Z,11Z)/20:0/O-18:0) (PMID 22576368); TG(20:3(5Z,8Z,11Z)/22:0/20:3(5Z,8Z,11Z)) (PMID 22576368); TG(20:3(5Z,8Z,11Z)/22:0/22:1(13Z)) (PMID 22576368); TG(20:3(5Z,8Z,11Z)/22:0/24:1(15Z)) (PMID 22576368); TG(20:3(5Z,8Z,11Z)/22:0/18:2(9Z,12Z)) (PMID 22576368); TG(20:3(5Z,8Z,11Z)/22:0/18:3(6Z,9Z,12Z)) (PMID 22576368); TG(20:3(5Z,8Z,11Z)/22:0/20:2n6) (PMID 22576368); TG(20:3(5Z,8Z,11Z)/22:0/20:3n6) (PMID 22576368); TG(20:3(5Z,8Z,11Z)/22:0/20:4(5Z,8Z,11Z,14Z)) (PMID 22576368); TG(20:3(5Z,8Z,11Z)/22:0/22:2(13Z,16Z)) (PMID 22576368); TG(20:3(5Z,8Z,11Z)/22:0/22:4(7Z,10Z,13Z,16Z)) (PMID 22576368); TG(20:3(5Z,8Z,11Z)/22:0/22:5(4Z,7Z,10Z,13Z,16Z)) (PMID 22576368); TG(20:3(5Z,8Z,11Z)/22:0/18:3(9Z,12Z,15Z)) (PMID 22576368); TG(20:3(5Z,8Z,11Z)/22:0/18:4(6Z,9Z,12Z,15Z)) (PMID 22576368); TG(20:3(5Z,8Z,11Z)/22:0/20:4(8Z,11Z,14Z,17Z)) (PMID 22576368); TG(20:3(5Z,8Z,11Z)/22:0/20:5(5Z,8Z,11Z,14Z,17Z)) (PMID 22576368); TG(20:3(5Z,8Z,11Z)/22:0/22:5(7Z,10Z,13Z,16Z,19Z)) (PMID 22576368); TG(20:3(5Z,8Z,11Z)/22:0/22:6(4Z,7Z,10Z,13Z,16Z,19Z)) (PMID 22576368); TG(20:3(5Z,8Z,11Z)/22:0/O-18:0) (PMID 22576368); TG(20:3(5Z,8Z,11Z)/24:0/20:3(5Z,8Z,11Z)) (PMID 22576368); TG(20:3(5Z,8Z,11Z)/24:0/22:1(13Z)) (PMID 22576368); TG(20:3(5Z,8Z,11Z)/24:0/24:1(15Z)) (PMID 22576368); TG(20:3(5Z,8Z,11Z)/24:0/18:2(9Z,12Z)) (PMID 22576368); TG(20:3(5Z,8Z,11Z)/24:0/18:3(6Z,9Z,12Z)) (PMID 22576368); TG(20:3(5Z,8Z,11Z)/24:0/20:2n6) (PMID 22576368); TG(20:3(5Z,8Z,11Z)/24:0/20:3n6) (PMID 22576368); TG(20:3(5Z,8Z,11Z)/24:0/20:4(5Z,8Z,11Z,14Z)) (PMID 22576368); TG(20:3(5Z,8Z,11Z)/24:0/22:2(13Z,16Z)) (PMID 22576368); TG(20:3(5Z,8Z,11Z)/24:0/22:4(7Z,10Z,13Z,16Z)) (PMID 22576368); TG(20:3(5Z,8Z,11Z)/24:0/22:5(4Z,7Z,10Z,13Z,16Z)) (PMID 22576368); TG(20:3(5Z,8Z,11Z)/24:0/18:3(9Z,12Z,15Z)) (PMID 22576368); TG(20:3(5Z,8Z,11Z)/24:0/18:4(6Z,9Z,12Z,15Z)) (PMID 22576368); TG(20:3(5Z,8Z,11Z)/24:0/20:4(8Z,11Z,14Z,17Z)) (PMID 22576368); TG(20:3(5Z,8Z,11Z)/24:0/20:5(5Z,8Z,11Z,14Z,17Z)) (PMID 22576368); TG(20:3(5Z,8Z,11Z)/24:0/22:5(7Z,10Z,13Z,16Z,19Z)) (PMID 22576368); TG(20:3(5Z,8Z,11Z)/24:0/22:6(4Z,7Z,10Z,13Z,16Z,19Z)) (PMID 22576368); TG(20:3(5Z,8Z,11Z)/24:0/O-18:0) (PMID 22576368); TG(20:3(5Z,8Z,11Z)/14:1(9Z)/20:3(5Z,8Z,11Z)) (PMID 22576368); TG(20:3(5Z,8Z,11Z)/14:1(9Z)/22:1(13Z)) (PMID 22576368); TG(20:3(5Z,8Z,11Z)/14:1(9Z)/24:1(15Z)) (PMID 22576368); TG(20:3(5Z,8Z,11Z)/14:1(9Z)/18:2(9Z,12Z)) (PMID 22576368); TG(20:3(5Z,8Z,11Z)/14:1(9Z)/18:3(6Z,9Z,12Z)) (PMID 22576368); TG(20:3(5Z,8Z,11Z)/14:1(9Z)/20:2n6) (PMID 22576368); TG(20:3(5Z,8Z,11Z)/14:1(9Z)/20:3n6) (PMID 22576368); TG(20:3(5Z,8Z,11Z)/14:1(9Z)/20:4(5Z,8Z,11Z,14Z)) (PMID 22576368); TG(20:3(5Z,8Z,11Z)/14:1(9Z)/22:2(13Z,16Z)) (PMID 22576368); TG(20:3(5Z,8Z,11Z)/14:1(9Z)/22:4(7Z,10Z,13Z,16Z)) (PMID 22576368); TG(20:3(5Z,8Z,11Z)/14:1(9Z)/22:5(4Z,7Z,10Z,13Z,16Z)) (PMID 22576368); TG(20:3(5Z,8Z,11Z)/14:1(9Z)/18:3(9Z,12Z,15Z)) (PMID 22576368); TG(20:3(5Z,8Z,11Z)/14:1(9Z)/18:4(6Z,9Z,12Z,15Z)) (PMID 22576368); TG(20:3(5Z,8Z,11Z)/14:1(9Z)/20:4(8Z,11Z,14Z,17Z)) (PMID 22576368); TG(20:3(5Z,8Z,11Z)/14:1(9Z)/20:5(5Z,8Z,11Z,14Z,17Z)) (PMID 22576368); TG(20:3(5Z,8Z,11Z)/14:1(9Z)/22:5(7Z,10Z,13Z,16Z,19Z)) (PMID 22576368); TG(20:3(5Z,8Z,11Z)/14:1(9Z)/22:6(4Z,7Z,10Z,13Z,16Z,19Z)) (PMID 22576368); TG(20:3(5Z,8Z,11Z)/14:1(9Z)/O-18:0) (PMID 22576368); TG(20:3(5Z,8Z,11Z)/16:1(9Z)/20:3(5Z,8Z,11Z)) (PMID 22576368); TG(20:3(5Z,8Z,11Z)/16:1(9Z)/22:1(13Z)) (PMID 22576368); TG(20:3(5Z,8Z,11Z)/16:1(9Z)/24:1(15Z)) (PMID 22576368); TG(20:3(5Z,8Z,11Z)/16:1(9Z)/18:2(9Z,12Z)) (PMID 22576368); TG(20:3(5Z,8Z,11Z)/16:1(9Z)/18:3(6Z,9Z,12Z)) (PMID 22576368); TG(20:3(5Z,8Z,11Z)/16:1(9Z)/20:2n6) (PMID 22576368); TG(20:3(5Z,8Z,11Z)/16:1(9Z)/20:3n6) (PMID 22576368); TG(20:3(5Z,8Z,11Z)/16:1(9Z)/20:4(5Z,8Z,11Z,14Z)) (PMID 22576368); TG(20:3(5Z,8Z,11Z)/16:1(9Z)/22:2(13Z,16Z)) (PMID 22576368); TG(20:3(5Z,8Z,11Z)/16:1(9Z)/22:4(7Z,10Z,13Z,16Z)) (PMID 22576368); TG(20:3(5Z,8Z,11Z)/16:1(9Z)/22:5(4Z,7Z,10Z,13Z,16Z)) (PMID 22576368); TG(20:3(5Z,8Z,11Z)/16:1(9Z)/18:3(9Z,12Z,15Z)) (PMID 22576368); TG(20:3(5Z,8Z,11Z)/16:1(9Z)/18:4(6Z,9Z,12Z,15Z)) (PMID 22576368); TG(20:3(5Z,8Z,11Z)/16:1(9Z)/20:4(8Z,11Z,14Z,17Z)) (PMID 22576368); TG(20:3(5Z,8Z,11Z)/16:1(9Z)/20:5(5Z,8Z,11Z,14Z,17Z)) (PMID 22576368); TG(20:3(5Z,8Z,11Z)/16:1(9Z)/22:5(7Z,10Z,13Z,16Z,19Z)) (PMID 22576368); TG(20:3(5Z,8Z,11Z)/16:1(9Z)/22:6(4Z,7Z,10Z,13Z,16Z,19Z)) (PMID 22576368); TG(20:3(5Z,8Z,11Z)/16:1(9Z)/O-18:0) (PMID 22576368); TG(20:3(5Z,8Z,11Z)/18:1(11Z)/20:3(5Z,8Z,11Z)) (PMID 22576368); TG(20:3(5Z,8Z,11Z)/18:1(11Z)/22:1(13Z)) (PMID 22576368); TG(20:3(5Z,8Z,11Z)/18:1(11Z)/24:1(15Z)) (PMID 22576368); TG(20:3(5Z,8Z,11Z)/18:1(11Z)/18:2(9Z,12Z)) (PMID 22576368); TG(20:3(5Z,8Z,11Z)/18:1(11Z)/18:3(6Z,9Z,12Z)) (PMID 22576368); TG(20:3(5Z,8Z,11Z)/18:1(11Z)/20:2n6) (PMID 22576368); TG(20:3(5Z,8Z,11Z)/18:1(11Z)/20:3n6) (PMID 22576368); TG(20:3(5Z,8Z,11Z)/18:1(11Z)/20:4(5Z,8Z,11Z,14Z)) (PMID 22576368); TG(20:3(5Z,8Z,11Z)/18:1(11Z)/22:2(13Z,16Z)) (PMID 22576368); TG(20:3(5Z,8Z,11Z)/18:1(11Z)/22:4(7Z,10Z,13Z,16Z)) (PMID 22576368); TG(20:3(5Z,8Z,11Z)/18:1(11Z)/22:5(4Z,7Z,10Z,13Z,16Z)) (PMID 22576368); TG(20:3(5Z,8Z,11Z)/18:1(11Z)/18:3(9Z,12Z,15Z)) (PMID 22576368); TG(20:3(5Z,8Z,11Z)/18:1(11Z)/18:4(6Z,9Z,12Z,15Z)) (PMID 22576368); TG(20:3(5Z,8Z,11Z)/18:1(11Z)/20:4(8Z,11Z,14Z,17Z)) (PMID 22576368); TG(20:3(5Z,8Z,11Z)/18:1(11Z)/20:5(5Z,8Z,11Z,14Z,17Z)) (PMID 22576368); TG(20:3(5Z,8Z,11Z)/18:1(11Z)/22:5(7Z,10Z,13Z,16Z,19Z)) (PMID 22576368); TG(20:3(5Z,8Z,11Z)/18:1(11Z)/22:6(4Z,7Z,10Z,13Z,16Z,19Z)) (PMID 22576368); TG(20:3(5Z,8Z,11Z)/18:1(11Z)/O-18:0) (PMID 22576368); TG(20:3(5Z,8Z,11Z)/18:1(9Z)/20:3(5Z,8Z,11Z)) (PMID 22576368); TG(20:3(5Z,8Z,11Z)/18:1(9Z)/22:1(13Z)) (PMID 22576368); TG(20:3(5Z,8Z,11Z)/18:1(9Z)/24:1(15Z)) (PMID 22576368); TG(20:3(5Z,8Z,11Z)/18:1(9Z)/18:2(9Z,12Z)) (PMID 22576368); TG(20:3(5Z,8Z,11Z)/18:1(9Z)/18:3(6Z,9Z,12Z)) (PMID 22576368); TG(20:3(5Z,8Z,11Z)/18:1(9Z)/20:2n6) (PMID 22576368); TG(20:3(5Z,8Z,11Z)/18:1(9Z)/20:3n6) (PMID 22576368); TG(20:3(5Z,8Z,11Z)/18:1(9Z)/20:4(5Z,8Z,11Z,14Z)) (PMID 22576368); TG(20:3(5Z,8Z,11Z)/18:1(9Z)/22:2(13Z,16Z)) (PMID 22576368); TG(20:3(5Z,8Z,11Z)/18:1(9Z)/22:4(7Z,10Z,13Z,16Z)) (PMID 22576368); TG(20:3(5Z,8Z,11Z)/18:1(9Z)/22:5(4Z,7Z,10Z,13Z,16Z)) (PMID 22576368); TG(20:3(5Z,8Z,11Z)/18:1(9Z)/18:3(9Z,12Z,15Z)) (PMID 22576368); TG(20:3(5Z,8Z,11Z)/18:1(9Z)/18:4(6Z,9Z,12Z,15Z)) (PMID 22576368); TG(20:3(5Z,8Z,11Z)/18:1(9Z)/20:4(8Z,11Z,14Z,17Z)) (PMID 22576368); TG(20:3(5Z,8Z,11Z)/18:1(9Z)/20:5(5Z,8Z,11Z,14Z,17Z)) (PMID 22576368); TG(20:3(5Z,8Z,11Z)/18:1(9Z)/22:5(7Z,10Z,13Z,16Z,19Z)) (PMID 22576368); TG(20:3(5Z,8Z,11Z)/18:1(9Z)/22:6(4Z,7Z,10Z,13Z,16Z,19Z)) (PMID 22576368); TG(20:3(5Z,8Z,11Z)/18:1(9Z)/O-18:0) (PMID 22576368); TG(20:3(5Z,8Z,11Z)/20:1(11Z)/20:3(5Z,8Z,11Z)) (PMID 22576368); TG(20:3(5Z,8Z,11Z)/20:1(11Z)/22:1(13Z)) (PMID 22576368); TG(20:3(5Z,8Z,11Z)/20:1(11Z)/24:1(15Z)) (PMID 22576368); TG(20:3(5Z,8Z,11Z)/20:1(11Z)/18:2(9Z,12Z)) (PMID 22576368); TG(20:3(5Z,8Z,11Z)/20:1(11Z)/18:3(6Z,9Z,12Z)) (PMID 22576368); TG(20:3(5Z,8Z,11Z)/20:1(11Z)/20:2n6) (PMID 22576368); TG(20:3(5Z,8Z,11Z)/20:1(11Z)/20:3n6) (PMID 22576368); TG(20:3(5Z,8Z,11Z)/20:1(11Z)/20:4(5Z,8Z,11Z,14Z)) (PMID 22576368); TG(20:3(5Z,8Z,11Z)/20:1(11Z)/22:2(13Z,16Z)) (PMID 22576368); TG(20:3(5Z,8Z,11Z)/20:1(11Z)/22:4(7Z,10Z,13Z,16Z)) (PMID 22576368); TG(20:3(5Z,8Z,11Z)/20:1(11Z)/22:5(4Z,7Z,10Z,13Z,16Z)) (PMID 22576368); TG(20:3(5Z,8Z,11Z)/20:1(11Z)/18:3(9Z,12Z,15Z)) (PMID 22576368); TG(20:3(5Z,8Z,11Z)/20:1(11Z)/18:4(6Z,9Z,12Z,15Z)) (PMID 22576368); TG(20:3(5Z,8Z,11Z)/20:1(11Z)/20:4(8Z,11Z,14Z,17Z)) (PMID 22576368); TG(20:3(5Z,8Z,11Z)/20:1(11Z)/20:5(5Z,8Z,11Z,14Z,17Z)) (PMID 22576368); TG(20:3(5Z,8Z,11Z)/20:1(11Z)/22:5(7Z,10Z,13Z,16Z,19Z)) (PMID 22576368); TG(20:3(5Z,8Z,11Z)/20:1(11Z)/22:6(4Z,7Z,10Z,13Z,16Z,19Z)) (PMID 22576368); TG(20:3(5Z,8Z,11Z)/20:1(11Z)/O-18:0) (PMID 22576368); TG(20:3(5Z,8Z,11Z)/20:3(5Z,8Z,11Z)/20:3(5Z,8Z,11Z)) (PMID 22576368); TG(20:3(5Z,8Z,11Z)/20:3(5Z,8Z,11Z)/22:1(13Z)) (PMID 22576368); TG(20:3(5Z,8Z,11Z)/20:3(5Z,8Z,11Z)/24:1(15Z)) (PMID 22576368); TG(20:3(5Z,8Z,11Z)/20:3(5Z,8Z,11Z)/18:2(9Z,12Z)) (PMID 22576368); TG(20:3(5Z,8Z,11Z)/20:3(5Z,8Z,11Z)/18:3(6Z,9Z,12Z)) (PMID 22576368); TG(20:3(5Z,8Z,11Z)/20:3(5Z,8Z,11Z)/20:2n6) (PMID 22576368); TG(20:3(5Z,8Z,11Z)/20:3(5Z,8Z,11Z)/20:3n6) (PMID 22576368); TG(20:3(5Z,8Z,11Z)/20:3(5Z,8Z,11Z)/20:4(5Z,8Z,11Z,14Z)) (PMID 22576368); TG(20:3(5Z,8Z,11Z)/20:3(5Z,8Z,11Z)/22:2(13Z,16Z)) (PMID 22576368); TG(20:3(5Z,8Z,11Z)/20:3(5Z,8Z,11Z)/22:4(7Z,10Z,13Z,16Z)) (PMID 22576368); TG(20:3(5Z,8Z,11Z)/20:3(5Z,8Z,11Z)/22:5(4Z,7Z,10Z,13Z,16Z)) (PMID 22576368); TG(20:3(5Z,8Z,11Z)/20:3(5Z,8Z,11Z)/18:3(9Z,12Z,15Z)) (PMID 22576368); TG(20:3(5Z,8Z,11Z)/20:3(5Z,8Z,11Z)/18:4(6Z,9Z,12Z,15Z)) (PMID 22576368); TG(20:3(5Z,8Z,11Z)/20:3(5Z,8Z,11Z)/20:4(8Z,11Z,14Z,17Z)) (PMID 22576368); TG(20:3(5Z,8Z,11Z)/20:3(5Z,8Z,11Z)/20:5(5Z,8Z,11Z,14Z,17Z)) (PMID 22576368); TG(20:3(5Z,8Z,11Z)/20:3(5Z,8Z,11Z)/22:5(7Z,10Z,13Z,16Z,19Z)) (PMID 22576368); TG(20:3(5Z,8Z,11Z)/20:3(5Z,8Z,11Z)/22:6(4Z,7Z,10Z,13Z,16Z,19Z)) (PMID 22576368); TG(20:3(5Z,8Z,11Z)/20:3(5Z,8Z,11Z)/O-18:0) (PMID 22576368); TG(20:3(5Z,8Z,11Z)/22:1(13Z)/20:3(5Z,8Z,11Z)) (PMID 22576368); TG(20:3(5Z,8Z,11Z)/22:1(13Z)/22:1(13Z)) (PMID 22576368); TG(20:3(5Z,8Z,11Z)/22:1(13Z)/24:1(15Z)) (PMID 22576368); TG(20:3(5Z,8Z,11Z)/22:1(13Z)/18:2(9Z,12Z)) (PMID 22576368); TG(20:3(5Z,8Z,11Z)/22:1(13Z)/18:3(6Z,9Z,12Z)) (PMID 22576368); TG(20:3(5Z,8Z,11Z)/22:1(13Z)/20:2n6) (PMID 22576368); TG(20:3(5Z,8Z,11Z)/22:1(13Z)/20:3n6) (PMID 22576368); TG(20:3(5Z,8Z,11Z)/22:1(13Z)/20:4(5Z,8Z,11Z,14Z)) (PMID 22576368); TG(20:3(5Z,8Z,11Z)/22:1(13Z)/22:2(13Z,16Z)) (PMID 22576368); TG(20:3(5Z,8Z,11Z)/22:1(13Z)/22:4(7Z,10Z,13Z,16Z)) (PMID 22576368); TG(20:3(5Z,8Z,11Z)/22:1(13Z)/22:5(4Z,7Z,10Z,13Z,16Z)) (PMID 22576368); TG(20:3(5Z,8Z,11Z)/22:1(13Z)/18:3(9Z,12Z,15Z)) (PMID 22576368); TG(20:3(5Z,8Z,11Z)/22:1(13Z)/18:4(6Z,9Z,12Z,15Z)) (PMID 22576368); TG(20:3(5Z,8Z,11Z)/22:1(13Z)/20:4(8Z,11Z,14Z,17Z)) (PMID 22576368); TG(20:3(5Z,8Z,11Z)/22:1(13Z)/20:5(5Z,8Z,11Z,14Z,17Z)) (PMID 22576368); TG(20:3(5Z,8Z,11Z)/22:1(13Z)/22:5(7Z,10Z,13Z,16Z,19Z)) (PMID 22576368); TG(20:3(5Z,8Z,11Z)/22:1(13Z)/22:6(4Z,7Z,10Z,13Z,16Z,19Z)) (PMID 22576368); TG(20:3(5Z,8Z,11Z)/22:1(13Z)/O-18:0) (PMID 22576368); TG(20:3(5Z,8Z,11Z)/24:1(15Z)/20:3(5Z,8Z,11Z)) (PMID 22576368); TG(20:3(5Z,8Z,11Z)/24:1(15Z)/22:1(13Z)) (PMID 22576368); TG(20:3(5Z,8Z,11Z)/24:1(15Z)/24:1(15Z)) (PMID 22576368); TG(20:3(5Z,8Z,11Z)/24:1(15Z)/18:2(9Z,12Z)) (PMID 22576368); TG(20:3(5Z,8Z,11Z)/24:1(15Z)/18:3(6Z,9Z,12Z)) (PMID 22576368); TG(20:3(5Z,8Z,11Z)/24:1(15Z)/20:2n6) (PMID 22576368); TG(20:3(5Z,8Z,11Z)/24:1(15Z)/20:3n6) (PMID 22576368); TG(20:3(5Z,8Z,11Z)/24:1(15Z)/20:4(5Z,8Z,11Z,14Z)) (PMID 22576368); TG(20:3(5Z,8Z,11Z)/24:1(15Z)/22:2(13Z,16Z)) (PMID 22576368); TG(20:3(5Z,8Z,11Z)/24:1(15Z)/22:4(7Z,10Z,13Z,16Z)) (PMID 22576368); TG(20:3(5Z,8Z,11Z)/24:1(15Z)/22:5(4Z,7Z,10Z,13Z,16Z)) (PMID 22576368); TG(20:3(5Z,8Z,11Z)/24:1(15Z)/18:3(9Z,12Z,15Z)) (PMID 22576368); TG(20:3(5Z,8Z,11Z)/24:1(15Z)/18:4(6Z,9Z,12Z,15Z)) (PMID 22576368); TG(20:3(5Z,8Z,11Z)/24:1(15Z)/20:4(8Z,11Z,14Z,17Z)) (PMID 22576368); TG(20:3(5Z,8Z,11Z)/24:1(15Z)/20:5(5Z,8Z,11Z,14Z,17Z)) (PMID 22576368); TG(20:3(5Z,8Z,11Z)/24:1(15Z)/22:5(7Z,10Z,13Z,16Z,19Z)) (PMID 22576368); TG(20:3(5Z,8Z,11Z)/24:1(15Z)/22:6(4Z,7Z,10Z,13Z,16Z,19Z)) (PMID 22576368); TG(20:3(5Z,8Z,11Z)/24:1(15Z)/O-18:0) (PMID 22576368); TG(20:3(5Z,8Z,11Z)/18:2(9Z,12Z)/20:3(5Z,8Z,11Z)) (PMID 22576368); TG(20:3(5Z,8Z,11Z)/18:2(9Z,12Z)/22:1(13Z)) (PMID 22576368); TG(20:3(5Z,8Z,11Z)/18:2(9Z,12Z)/24:1(15Z)) (PMID 22576368); TG(20:3(5Z,8Z,11Z)/18:2(9Z,12Z)/18:2(9Z,12Z)) (PMID 22576368); TG(20:3(5Z,8Z,11Z)/18:2(9Z,12Z)/18:3(6Z,9Z,12Z)) (PMID 22576368); TG(20:3(5Z,8Z,11Z)/18:2(9Z,12Z)/20:2n6) (PMID 22576368); TG(20:3(5Z,8Z,11Z)/18:2(9Z,12Z)/20:3n6) (PMID 22576368); TG(20:3(5Z,8Z,11Z)/18:2(9Z,12Z)/20:4(5Z,8Z,11Z,14Z)) (PMID 22576368); TG(20:3(5Z,8Z,11Z)/18:2(9Z,12Z)/22:2(13Z,16Z)) (PMID 22576368); TG(20:3(5Z,8Z,11Z)/18:2(9Z,12Z)/22:4(7Z,10Z,13Z,16Z)) (PMID 22576368); TG(20:3(5Z,8Z,11Z)/18:2(9Z,12Z)/22:5(4Z,7Z,10Z,13Z,16Z)) (PMID 22576368); TG(20:3(5Z,8Z,11Z)/18:2(9Z,12Z)/18:3(9Z,12Z,15Z)) (PMID 22576368); TG(20:3(5Z,8Z,11Z)/18:2(9Z,12Z)/18:4(6Z,9Z,12Z,15Z)) (PMID 22576368); TG(20:3(5Z,8Z,11Z)/18:2(9Z,12Z)/20:4(8Z,11Z,14Z,17Z)) (PMID 22576368); TG(20:3(5Z,8Z,11Z)/18:2(9Z,12Z)/20:5(5Z,8Z,11Z,14Z,17Z)) (PMID 22576368); TG(20:3(5Z,8Z,11Z)/18:2(9Z,12Z)/22:5(7Z,10Z,13Z,16Z,19Z)) (PMID 22576368); TG(20:3(5Z,8Z,11Z)/18:2(9Z,12Z)/22:6(4Z,7Z,10Z,13Z,16Z,19Z)) (PMID 22576368); TG(20:3(5Z,8Z,11Z)/18:2(9Z,12Z)/O-18:0) (PMID 22576368); TG(20:3(5Z,8Z,11Z)/18:3(6Z,9Z,12Z)/20:3(5Z,8Z,11Z)) (PMID 22576368); TG(20:3(5Z,8Z,11Z)/18:3(6Z,9Z,12Z)/22:1(13Z)) (PMID 22576368); TG(20:3(5Z,8Z,11Z)/18:3(6Z,9Z,12Z)/24:1(15Z)) (PMID 22576368); TG(20:3(5Z,8Z,11Z)/18:3(6Z,9Z,12Z)/18:2(9Z,12Z)) (PMID 22576368); TG(20:3(5Z,8Z,11Z)/18:3(6Z,9Z,12Z)/18:3(6Z,9Z,12Z)) (PMID 22576368); TG(20:3(5Z,8Z,11Z)/18:3(6Z,9Z,12Z)/20:2n6) (PMID 22576368); TG(20:3(5Z,8Z,11Z)/18:3(6Z,9Z,12Z)/20:3n6) (PMID 22576368); TG(20:3(5Z,8Z,11Z)/18:3(6Z,9Z,12Z)/20:4(5Z,8Z,11Z,14Z)) (PMID 22576368); TG(20:3(5Z,8Z,11Z)/18:3(6Z,9Z,12Z)/22:2(13Z,16Z)) (PMID 22576368); TG(20:3(5Z,8Z,11Z)/18:3(6Z,9Z,12Z)/22:4(7Z,10Z,13Z,16Z)) (PMID 22576368); TG(20:3(5Z,8Z,11Z)/18:3(6Z,9Z,12Z)/22:5(4Z,7Z,10Z,13Z,16Z)) (PMID 22576368); TG(20:3(5Z,8Z,11Z)/18:3(6Z,9Z,12Z)/18:3(9Z,12Z,15Z)) (PMID 22576368); TG(20:3(5Z,8Z,11Z)/18:3(6Z,9Z,12Z)/18:4(6Z,9Z,12Z,15Z)) (PMID 22576368); TG(20:3(5Z,8Z,11Z)/18:3(6Z,9Z,12Z)/20:4(8Z,11Z,14Z,17Z)) (PMID 22576368); TG(20:3(5Z,8Z,11Z)/18:3(6Z,9Z,12Z)/20:5(5Z,8Z,11Z,14Z,17Z)) (PMID 22576368); TG(20:3(5Z,8Z,11Z)/18:3(6Z,9Z,12Z)/22:5(7Z,10Z,13Z,16Z,19Z)) (PMID 22576368); TG(20:3(5Z,8Z,11Z)/18:3(6Z,9Z,12Z)/22:6(4Z,7Z,10Z,13Z,16Z,19Z)) (PMID 22576368); TG(20:3(5Z,8Z,11Z)/18:3(6Z,9Z,12Z)/O-18:0) (PMID 22576368); TG(20:3(5Z,8Z,11Z)/20:2n6/20:3(5Z,8Z,11Z)) (PMID 22576368); TG(20:3(5Z,8Z,11Z)/20:2n6/22:1(13Z)) (PMID 22576368); TG(20:3(5Z,8Z,11Z)/20:2n6/24:1(15Z)) (PMID 22576368); TG(20:3(5Z,8Z,11Z)/20:2n6/18:2(9Z,12Z)) (PMID 22576368); TG(20:3(5Z,8Z,11Z)/20:2n6/18:3(6Z,9Z,12Z)) (PMID 22576368); TG(20:3(5Z,8Z,11Z)/20:2n6/20:2n6) (PMID 22576368); TG(20:3(5Z,8Z,11Z)/20:2n6/20:3n6) (PMID 22576368); TG(20:3(5Z,8Z,11Z)/20:2n6/20:4(5Z,8Z,11Z,14Z)) (PMID 22576368); TG(20:3(5Z,8Z,11Z)/20:2n6/22:2(13Z,16Z)) (PMID 22576368); TG(20:3(5Z,8Z,11Z)/20:2n6/22:4(7Z,10Z,13Z,16Z)) (PMID 22576368); TG(20:3(5Z,8Z,11Z)/20:2n6/22:5(4Z,7Z,10Z,13Z,16Z)) (PMID 22576368); TG(20:3(5Z,8Z,11Z)/20:2n6/18:3(9Z,12Z,15Z)) (PMID 22576368); TG(20:3(5Z,8Z,11Z)/20:2n6/18:4(6Z,9Z,12Z,15Z)) (PMID 22576368); TG(20:3(5Z,8Z,11Z)/20:2n6/20:4(8Z,11Z,14Z,17Z)) (PMID 22576368); TG(20:3(5Z,8Z,11Z)/20:2n6/20:5(5Z,8Z,11Z,14Z,17Z)) (PMID 22576368); TG(20:3(5Z,8Z,11Z)/20:2n6/22:5(7Z,10Z,13Z,16Z,19Z)) (PMID 22576368); TG(20:3(5Z,8Z,11Z)/20:2n6/22:6(4Z,7Z,10Z,13Z,16Z,19Z)) (PMID 22576368); TG(20:3(5Z,8Z,11Z)/20:2n6/O-18:0) (PMID 22576368); TG(20:3(5Z,8Z,11Z)/20:3n6/20:3(5Z,8Z,11Z)) (PMID 22576368); TG(20:3(5Z,8Z,11Z)/20:3n6/22:1(13Z)) (PMID 22576368); TG(20:3(5Z,8Z,11Z)/20:3n6/24:1(15Z)) (PMID 22576368); TG(20:3(5Z,8Z,11Z)/20:3n6/18:2(9Z,12Z)) (PMID 22576368); TG(20:3(5Z,8Z,11Z)/20:3n6/18:3(6Z,9Z,12Z)) (PMID 22576368); TG(20:3(5Z,8Z,11Z)/20:3n6/20:2n6) (PMID 22576368); TG(20:3(5Z,8Z,11Z)/20:3n6/20:3n6) (PMID 22576368); TG(20:3(5Z,8Z,11Z)/20:3n6/20:4(5Z,8Z,11Z,14Z)) (PMID 22576368); TG(20:3(5Z,8Z,11Z)/20:3n6/22:2(13Z,16Z)) (PMID 22576368); TG(20:3(5Z,8Z,11Z)/20:3n6/22:4(7Z,10Z,13Z,16Z)) (PMID 22576368); TG(20:3(5Z,8Z,11Z)/20:3n6/22:5(4Z,7Z,10Z,13Z,16Z)) (PMID 22576368); TG(20:3(5Z,8Z,11Z)/20:3n6/18:3(9Z,12Z,15Z)) (PMID 22576368); TG(20:3(5Z,8Z,11Z)/20:3n6/18:4(6Z,9Z,12Z,15Z)) (PMID 22576368); TG(20:3(5Z,8Z,11Z)/20:3n6/20:4(8Z,11Z,14Z,17Z)) (PMID 22576368); TG(20:3(5Z,8Z,11Z)/20:3n6/20:5(5Z,8Z,11Z,14Z,17Z)) (PMID 22576368); TG(20:3(5Z,8Z,11Z)/20:3n6/22:5(7Z,10Z,13Z,16Z,19Z)) (PMID 22576368); TG(20:3(5Z,8Z,11Z)/20:3n6/22:6(4Z,7Z,10Z,13Z,16Z,19Z)) (PMID 22576368); TG(20:3(5Z,8Z,11Z)/20:3n6/O-18:0) (PMID 22576368); TG(20:3(5Z,8Z,11Z)/20:4(5Z,8Z,11Z,14Z)/20:3(5Z,8Z,11Z)) (PMID 22576368); TG(20:3(5Z,8Z,11Z)/20:4(5Z,8Z,11Z,14Z)/22:1(13Z)) (PMID 22576368); TG(20:3(5Z,8Z,11Z)/20:4(5Z,8Z,11Z,14Z)/24:1(15Z)) (PMID 22576368); TG(20:3(5Z,8Z,11Z)/20:4(5Z,8Z,11Z,14Z)/18:2(9Z,12Z)) (PMID 22576368); TG(20:3(5Z,8Z,11Z)/20:4(5Z,8Z,11Z,14Z)/18:3(6Z,9Z,12Z)) (PMID 22576368); TG(20:3(5Z,8Z,11Z)/20:4(5Z,8Z,11Z,14Z)/20:2n6) (PMID 22576368); TG(20:3(5Z,8Z,11Z)/20:4(5Z,8Z,11Z,14Z)/20:3n6) (PMID 22576368); TG(20:3(5Z,8Z,11Z)/20:4(5Z,8Z,11Z,14Z)/20:4(5Z,8Z,11Z,14Z)) (PMID 22576368); TG(20:3(5Z,8Z,11Z)/20:4(5Z,8Z,11Z,14Z)/22:2(13Z,16Z)) (PMID 22576368); TG(20:3(5Z,8Z,11Z)/20:4(5Z,8Z,11Z,14Z)/22:4(7Z,10Z,13Z,16Z)) (PMID 22576368); TG(20:3(5Z,8Z,11Z)/20:4(5Z,8Z,11Z,14Z)/22:5(4Z,7Z,10Z,13Z,16Z)) (PMID 22576368); TG(20:3(5Z,8Z,11Z)/20:4(5Z,8Z,11Z,14Z)/18:3(9Z,12Z,15Z)) (PMID 22576368); TG(20:3(5Z,8Z,11Z)/20:4(5Z,8Z,11Z,14Z)/18:4(6Z,9Z,12Z,15Z)) (PMID 22576368); TG(20:3(5Z,8Z,11Z)/20:4(5Z,8Z,11Z,14Z)/20:4(8Z,11Z,14Z,17Z)) (PMID 22576368); TG(20:3(5Z,8Z,11Z)/20:4(5Z,8Z,11Z,14Z)/20:5(5Z,8Z,11Z,14Z,17Z)) (PMID 22576368); TG(20:3(5Z,8Z,11Z)/20:4(5Z,8Z,11Z,14Z)/22:5(7Z,10Z,13Z,16Z,19Z)) (PMID 22576368); TG(20:3(5Z,8Z,11Z)/20:4(5Z,8Z,11Z,14Z)/22:6(4Z,7Z,10Z,13Z,16Z,19Z)) (PMID 22576368); TG(20:3(5Z,8Z,11Z)/20:4(5Z,8Z,11Z,14Z)/O-18:0) (PMID 22576368); TG(20:3(5Z,8Z,11Z)/22:2(13Z,16Z)/20:3(5Z,8Z,11Z)) (PMID 22576368); TG(20:3(5Z,8Z,11Z)/22:2(13Z,16Z)/22:1(13Z)) (PMID 22576368); TG(20:3(5Z,8Z,11Z)/22:2(13Z,16Z)/24:1(15Z)) (PMID 22576368); TG(20:3(5Z,8Z,11Z)/22:2(13Z,16Z)/18:2(9Z,12Z)) (PMID 22576368); TG(20:3(5Z,8Z,11Z)/22:2(13Z,16Z)/18:3(6Z,9Z,12Z)) (PMID 22576368); TG(20:3(5Z,8Z,11Z)/22:2(13Z,16Z)/20:2n6) (PMID 22576368); TG(20:3(5Z,8Z,11Z)/22:2(13Z,16Z)/20:3n6) (PMID 22576368); TG(20:3(5Z,8Z,11Z)/22:2(13Z,16Z)/20:4(5Z,8Z,11Z,14Z)) (PMID 22576368); TG(20:3(5Z,8Z,11Z)/22:2(13Z,16Z)/22:2(13Z,16Z)) (PMID 22576368); TG(20:3(5Z,8Z,11Z)/22:2(13Z,16Z)/22:4(7Z,10Z,13Z,16Z)) (PMID 22576368); TG(20:3(5Z,8Z,11Z)/22:2(13Z,16Z)/22:5(4Z,7Z,10Z,13Z,16Z)) (PMID 22576368); TG(20:3(5Z,8Z,11Z)/22:2(13Z,16Z)/18:3(9Z,12Z,15Z)) (PMID 22576368); TG(20:3(5Z,8Z,11Z)/22:2(13Z,16Z)/18:4(6Z,9Z,12Z,15Z)) (PMID 22576368); TG(20:3(5Z,8Z,11Z)/22:2(13Z,16Z)/20:4(8Z,11Z,14Z,17Z)) (PMID 22576368); TG(20:3(5Z,8Z,11Z)/22:2(13Z,16Z)/20:5(5Z,8Z,11Z,14Z,17Z)) (PMID 22576368); TG(20:3(5Z,8Z,11Z)/22:2(13Z,16Z)/22:5(7Z,10Z,13Z,16Z,19Z)) (PMID 22576368); TG(20:3(5Z,8Z,11Z)/22:2(13Z,16Z)/22:6(4Z,7Z,10Z,13Z,16Z,19Z)) (PMID 22576368); TG(20:3(5Z,8Z,11Z)/22:2(13Z,16Z)/O-18:0) (PMID 22576368); TG(20:3(5Z,8Z,11Z)/22:4(7Z,10Z,13Z,16Z)/20:3(5Z,8Z,11Z)) (PMID 22576368); TG(20:3(5Z,8Z,11Z)/22:4(7Z,10Z,13Z,16Z)/22:1(13Z)) (PMID 22576368); TG(20:3(5Z,8Z,11Z)/22:4(7Z,10Z,13Z,16Z)/24:1(15Z)) (PMID 22576368); TG(20:3(5Z,8Z,11Z)/22:4(7Z,10Z,13Z,16Z)/18:2(9Z,12Z)) (PMID 22576368); TG(20:3(5Z,8Z,11Z)/22:4(7Z,10Z,13Z,16Z)/18:3(6Z,9Z,12Z)) (PMID 22576368); TG(20:3(5Z,8Z,11Z)/22:4(7Z,10Z,13Z,16Z)/20:2n6) (PMID 22576368); TG(20:3(5Z,8Z,11Z)/22:4(7Z,10Z,13Z,16Z)/20:3n6) (PMID 22576368); TG(20:3(5Z,8Z,11Z)/22:4(7Z,10Z,13Z,16Z)/20:4(5Z,8Z,11Z,14Z)) (PMID 22576368); TG(20:3(5Z,8Z,11Z)/22:4(7Z,10Z,13Z,16Z)/22:2(13Z,16Z)) (PMID 22576368); TG(20:3(5Z,8Z,11Z)/22:4(7Z,10Z,13Z,16Z)/22:4(7Z,10Z,13Z,16Z)) (PMID 22576368); TG(20:3(5Z,8Z,11Z)/22:4(7Z,10Z,13Z,16Z)/22:5(4Z,7Z,10Z,13Z,16Z)) (PMID 22576368); TG(20:3(5Z,8Z,11Z)/22:4(7Z,10Z,13Z,16Z)/18:3(9Z,12Z,15Z)) (PMID 22576368); TG(20:3(5Z,8Z,11Z)/22:4(7Z,10Z,13Z,16Z)/18:4(6Z,9Z,12Z,15Z)) (PMID 22576368); TG(20:3(5Z,8Z,11Z)/22:4(7Z,10Z,13Z,16Z)/20:4(8Z,11Z,14Z,17Z)) (PMID 22576368); TG(20:3(5Z,8Z,11Z)/22:4(7Z,10Z,13Z,16Z)/20:5(5Z,8Z,11Z,14Z,17Z)) (PMID 22576368); TG(20:3(5Z,8Z,11Z)/22:4(7Z,10Z,13Z,16Z)/22:5(7Z,10Z,13Z,16Z,19Z)) (PMID 22576368); TG(20:3(5Z,8Z,11Z)/22:4(7Z,10Z,13Z,16Z)/22:6(4Z,7Z,10Z,13Z,16Z,19Z)) (PMID 22576368); TG(20:3(5Z,8Z,11Z)/22:4(7Z,10Z,13Z,16Z)/O-18:0) (PMID 22576368); TG(20:3(5Z,8Z,11Z)/22:5(4Z,7Z,10Z,13Z,16Z)/20:3(5Z,8Z,11Z)) (PMID 22576368); TG(20:3(5Z,8Z,11Z)/22:5(4Z,7Z,10Z,13Z,16Z)/22:1(13Z)) (PMID 22576368); TG(20:3(5Z,8Z,11Z)/22:5(4Z,7Z,10Z,13Z,16Z)/24:1(15Z)) (PMID 22576368); TG(20:3(5Z,8Z,11Z)/22:5(4Z,7Z,10Z,13Z,16Z)/18:2(9Z,12Z)) (PMID 22576368); TG(20:3(5Z,8Z,11Z)/22:5(4Z,7Z,10Z,13Z,16Z)/18:3(6Z,9Z,12Z)) (PMID 22576368); TG(20:3(5Z,8Z,11Z)/22:5(4Z,7Z,10Z,13Z,16Z)/20:2n6) (PMID 22576368); TG(20:3(5Z,8Z,11Z)/22:5(4Z,7Z,10Z,13Z,16Z)/20:3n6) (PMID 22576368); TG(20:3(5Z,8Z,11Z)/22:5(4Z,7Z,10Z,13Z,16Z)/20:4(5Z,8Z,11Z,14Z)) (PMID 22576368); TG(20:3(5Z,8Z,11Z)/22:5(4Z,7Z,10Z,13Z,16Z)/22:2(13Z,16Z)) (PMID 22576368); TG(20:3(5Z,8Z,11Z)/22:5(4Z,7Z,10Z,13Z,16Z)/22:4(7Z,10Z,13Z,16Z)) (PMID 22576368); TG(20:3(5Z,8Z,11Z)/22:5(4Z,7Z,10Z,13Z,16Z)/22:5(4Z,7Z,10Z,13Z,16Z)) (PMID 22576368); TG(20:3(5Z,8Z,11Z)/22:5(4Z,7Z,10Z,13Z,16Z)/18:3(9Z,12Z,15Z)) (PMID 22576368); TG(20:3(5Z,8Z,11Z)/22:5(4Z,7Z,10Z,13Z,16Z)/18:4(6Z,9Z,12Z,15Z)) (PMID 22576368); TG(20:3(5Z,8Z,11Z)/22:5(4Z,7Z,10Z,13Z,16Z)/20:4(8Z,11Z,14Z,17Z)) (PMID 22576368); TG(20:3(5Z,8Z,11Z)/22:5(4Z,7Z,10Z,13Z,16Z)/20:5(5Z,8Z,11Z,14Z,17Z)) (PMID 22576368); TG(20:3(5Z,8Z,11Z)/22:5(4Z,7Z,10Z,13Z,16Z)/22:5(7Z,10Z,13Z,16Z,19Z)) (PMID 22576368); TG(20:3(5Z,8Z,11Z)/22:5(4Z,7Z,10Z,13Z,16Z)/22:6(4Z,7Z,10Z,13Z,16Z,19Z)) (PMID 22576368); TG(20:3(5Z,8Z,11Z)/22:5(4Z,7Z,10Z,13Z,16Z)/O-18:0) (PMID 22576368); TG(20:3(5Z,8Z,11Z)/18:3(9Z,12Z,15Z)/20:3(5Z,8Z,11Z)) (PMID 22576368); TG(20:3(5Z,8Z,11Z)/18:3(9Z,12Z,15Z)/22:1(13Z)) (PMID 22576368); TG(20:3(5Z,8Z,11Z)/18:3(9Z,12Z,15Z)/24:1(15Z)) (PMID 22576368); TG(20:3(5Z,8Z,11Z)/18:3(9Z,12Z,15Z)/18:2(9Z,12Z)) (PMID 22576368); TG(20:3(5Z,8Z,11Z)/18:3(9Z,12Z,15Z)/18:3(6Z,9Z,12Z)) (PMID 22576368); TG(20:3(5Z,8Z,11Z)/18:3(9Z,12Z,15Z)/20:2n6) (PMID 22576368); TG(20:3(5Z,8Z,11Z)/18:3(9Z,12Z,15Z)/20:3n6) (PMID 22576368); TG(20:3(5Z,8Z,11Z)/18:3(9Z,12Z,15Z)/20:4(5Z,8Z,11Z,14Z)) (PMID 22576368); TG(20:3(5Z,8Z,11Z)/18:3(9Z,12Z,15Z)/22:2(13Z,16Z)) (PMID 22576368); TG(20:3(5Z,8Z,11Z)/18:3(9Z,12Z,15Z)/22:4(7Z,10Z,13Z,16Z)) (PMID 22576368); TG(20:3(5Z,8Z,11Z)/18:3(9Z,12Z,15Z)/22:5(4Z,7Z,10Z,13Z,16Z)) (PMID 22576368); TG(20:3(5Z,8Z,11Z)/18:3(9Z,12Z,15Z)/18:3(9Z,12Z,15Z)) (PMID 22576368); TG(20:3(5Z,8Z,11Z)/18:3(9Z,12Z,15Z)/18:4(6Z,9Z,12Z,15Z)) (PMID 22576368); TG(20:3(5Z,8Z,11Z)/18:3(9Z,12Z,15Z)/20:4(8Z,11Z,14Z,17Z)) (PMID 22576368); TG(20:3(5Z,8Z,11Z)/18:3(9Z,12Z,15Z)/20:5(5Z,8Z,11Z,14Z,17Z)) (PMID 22576368); TG(20:3(5Z,8Z,11Z)/18:3(9Z,12Z,15Z)/22:5(7Z,10Z,13Z,16Z,19Z)) (PMID 22576368); TG(20:3(5Z,8Z,11Z)/18:3(9Z,12Z,15Z)/22:6(4Z,7Z,10Z,13Z,16Z,19Z)) (PMID 22576368); TG(20:3(5Z,8Z,11Z)/18:3(9Z,12Z,15Z)/O-18:0) (PMID 22576368); TG(20:3(5Z,8Z,11Z)/18:4(6Z,9Z,12Z,15Z)/20:3(5Z,8Z,11Z)) (PMID 22576368); TG(20:3(5Z,8Z,11Z)/18:4(6Z,9Z,12Z,15Z)/22:1(13Z)) (PMID 22576368); TG(20:3(5Z,8Z,11Z)/18:4(6Z,9Z,12Z,15Z)/24:1(15Z)) (PMID 22576368); TG(20:3(5Z,8Z,11Z)/18:4(6Z,9Z,12Z,15Z)/18:2(9Z,12Z)) (PMID 22576368); TG(20:3(5Z,8Z,11Z)/18:4(6Z,9Z,12Z,15Z)/18:3(6Z,9Z,12Z)) (PMID 22576368)